Synthesis and degradation of ketone bodies in Streptococcus pyogenes serotype M3 (strain ATCC BAA-595 / MGAS315)
Subsystem of Path2Models BMID000000141149, a genome-scale metabolic model of Streptococcus pyogenes serotype M3 (strain ATCC BAA-595 / MGAS315). It holds 3 reactions and 6 genes.
The model assigns no subsystems; reactions are grouped by the KEGG pathway of their KEGG reaction, so a group may be only a fragment of its pathway. Arrows are two-way because the pipeline did not curate directions.

- H(+) + CoA + (3S)-3-hydroxy-3-methylglutaryl-CoA(5-) ⇌ acetoacetyl-CoA(4-) + H2O + acetyl-CoA(4-) in the intracellular. acetyl-CoA:acetoacetyl-CoA C-acetyltransferase (thioester-hydrolysing, carboxymethyl-forming) (EC 2.3.3.10, 4.1.3.5), encoded by SpyM3_0600. KEGG R01978.
- CoA + acetoacetyl-CoA(4-) ⇌ 2 acetyl-CoA(4-) in the intracellular. Acetyl-CoA:acetyl-CoA C-acetyltransferase (EC 2.3.1.16, 2.3.1.9), encoded by SpyM3_0108 or SpyM3_1378. KEGG R00238.
- (R)-3-hydroxybutanoate + NAD(+) ⇌ H(+) + NADH(2-) + acetoacetate in the intracellular. (R)-3-Hydroxybutanoate:NAD+ oxidoreductase (EC 1.1.1.30), encoded by SpyM3_1381 or SpyM3_1382 or MetaCyc_GJDL_1456_MONOMER. KEGG R01361.

Genes: SpyM3_0108, SpyM3_1378, SpyM3_0600, SpyM3_1381, SpyM3_1382, MetaCyc_GJDL_1456_MONOMER